GCF_001425355 (apachecolab/GEM-Generation-Pipeline): Selenoamino acid metabolism
Organism: an organism or community that the file does not name
6 reactions and 3 genes.
The model file names no subsystems; reactions are grouped by the subsystem or pathway that their identifiers have in BiGG, VMH, KEGG or MetaCyc, so a group may be only a fragment of its pathway.

- H2O + Se-Adenosylselenohomocysteine -> Adenosine + Selenohomocysteine in the cytosol. Se-Adenosylselenohomocysteine hydrolase (EC 3.3.1.1), encoded by WP_055980729.1. MetaNetX MNXR104302.
- H2O + Se-Adenosylselenohomocysteine <-> Adenosine + Selenohomocysteine in the cytosol. Se-Adenosylselenohomocysteine hydrolase (EC 3.3.1.1), no gene assigned. MetaNetX MNXR104302.
- ATP + H+ + Selenate -> Adenylylselenate + Diphosphate in the cytosol. Selenate adenylyltransferase (EC 2.7.7.4), encoded by WP_055981434.1. MetaNetX MNXR104310.
- Adenylylselenate + ATP -> 3'-Phosphoadenylylselenate + ADP + H+ in the cytosol. Adenylyl-selenate kinase (EC 2.7.1.25), encoded by WP_055981434.1. MetaNetX MNXR95491.
- O-Acetyl-L-serine + Selenide -> Acetate + Selenocysteine in the cytosol. O3-Acetyl-L-serine acetate-lyase (adding hydrogen sulfide), cytosol (EC 2.5.1.47), no gene assigned. KEGG R03601; MetaNetX MNXR95414.
- NADPH + Selenocysteine -> L-Alanine + NADP+ + Selenide in the cytosol. Selenocysteine lyase (nadph), encoded by WP_055985426.1. MetaNetX MNXR104313.